Terpenoid backbone biosynthesis in Escherichia coli FDA507
Subsystem of AGORA2 Escherichia coli FDA507, a genome-scale metabolic model of Escherichia coli FDA507, version 2.01. It holds 20 reactions and 17 genes.

1. 1-deoxy-D-xylulose 5-phosphate synthase, EC 4.1.3.37
   Glyceraldehyde 3-phosphate + proton + Pyruvate => Carbon dioxide + 1-deoxy-D-xylulose 5-phosphate  (cytosol)
   Genes: 1005472.3.550.peg
   MetaNetX MNXR55306

2. 1-deoxy-D-xylulose reductoisomerase, reversible, EC 1.1.1.267
   1-deoxy-D-xylulose 5-phosphate + proton + Nicotinamide adenine dinucleotide phosphate - reduced <=> 2-C-methyl-D-erythritol 4-phosphate + Nicotinamide adenine dinucleotide phosphate  (cytosol)
   Genes: BD37_RS23990 or WP_000811924.1
   MetaNetX MNXR1818

3. 2-C-methyl-D-erythritol 4-phosphate cytidylyltransferase, EC 2.7.7.60
   2-C-methyl-D-erythritol 4-phosphate + CTP + proton => 4-(cytidine 5-diphospho)-2-C-methyl-D-erythritol + Diphosphate  (cytosol)
   Genes: BD37_RS08355 or WP_000246158.1
   MetaNetX MNXR69431

4. 4-(cytidine 5-diphospho)-2-C-methyl-D-erythritol kinase, EC 2.7.1.148
   4-(cytidine 5-diphospho)-2-C-methyl-D-erythritol + ATP => 2-phospho-4-(cytidine 5-diphospho)-2-C-methyl-D-erythritol + ADP + proton  (cytosol)
   Genes: BD37_RS16885
   MetaNetX MNXR1102

5. 2-C-methyl-D-erythritol 2,4-cyclodiphosphate synthase, EC 4.6.1.12
   2-phospho-4-(cytidine 5-diphospho)-2-C-methyl-D-erythritol => 2-C-methyl-D-erythritol 2,4-cyclodiphosphate + CMP  (cytosol)
   Genes: WP_001219242.1 or BD37_RS08360
   MetaNetX MNXR3474

6. 2C-methyl-D-erythritol 2,4 cyclodiphosphate dehydratase, EC 1.17.7.1
   2-C-methyl-D-erythritol 2,4-cyclodiphosphate + Nicotinamide adenine dinucleotide - reduced => 1-hydroxy-2-methyl-2-(E)-butenyl 4-diphosphate + Water + Nicotinamide adenine dinucleotide  (cytosol)
   Genes: BD37_RS09365
   MetaNetX MNXR55700

7. 1-hydroxy-2-methyl-2-(E)-butenyl 4-diphosphate reductase (dmpp), EC 1.17.1.2
   1-hydroxy-2-methyl-2-(E)-butenyl 4-diphosphate + proton + Nicotinamide adenine dinucleotide - reduced => Dimethylallyl diphosphate + Water + Nicotinamide adenine dinucleotide  (cytosol)
   Genes: BD37_RS24675 or WP_001166395.1
   MetaNetX MNXR68731

8. Dimethylallyl-diphosphate:aspulvinone-E dimethylallyltransferase
   Aspulvinone E + 2 Dimethylallyl diphosphate <=> Aspulvinone H + 2 Diphosphate  (cytosol)
   Genes: BD37_RS01750

9. 4-hydroxy-3-methylbut-2-enyl diphosphate reductase (NADP), reversible, EC 1.17.1.2
   1-hydroxy-2-methyl-2-(E)-butenyl 4-diphosphate + proton + Nicotinamide adenine dinucleotide phosphate - reduced <=> Dimethylallyl diphosphate + Water + Nicotinamide adenine dinucleotide phosphate  (cytosol)
   Genes: BD37_RS24675 or WP_001166395.1
   MetaNetX MNXR71767

10. dimethylallyl-diphosphate:leachianone-G 2-dimethylallyltransferase
   Dimethylallyl diphosphate + Leachianone G <=> Diphosphate + Sophoraflavanone G  (cytosol)
   Genes: BD37_RS01095

11. dimethylallyl-diphosphate:naringenin 8-dimethylallyltransferase
   Dimethylallyl diphosphate + Naringenin <=> Flavaprenin + Diphosphate  (cytosol)
   Genes: BD37_RS02310

12. 1-hydroxy-2-methyl-2-(E)-butenyl 4-diphosphate reductase (ipdp), EC 1.17.1.2
   1-hydroxy-2-methyl-2-(E)-butenyl 4-diphosphate + proton + Nicotinamide adenine dinucleotide - reduced => Water + Isopentenyl diphosphate + Nicotinamide adenine dinucleotide  (cytosol)
   Genes: WP_001166395.1 or BD37_RS24675
   MetaNetX MNXR55660

13. geranylgeranyltranstransferase, EC 2.5.1.81
   2-trans,6-trans,10-trans-geranylgeranyl diphosphate(3-) + Isopentenyl diphosphate => all-trans-Pentaprenyl diphosphate + Diphosphate  (cytosol)
   Genes: BD37_RS06150 or WP_001047341.1
   MetaNetX MNXR71442

14. trans-pentaprenyltranstransferase, EC 2.5.1.90
   Isopentenyl diphosphate + all-trans-Pentaprenyl diphosphate => all-trans-Hexaprenyl diphosphate + Diphosphate  (cytosol)
   Genes: BD37_RS06150 or WP_001047341.1
   MetaNetX MNXR74519

15. trans-hexaprenyltranstransferase, EC 2.5.1.30
   all-trans-Hexaprenyl diphosphate + Isopentenyl diphosphate => all-trans-Heptaprenyl diphosphate + Diphosphate  (cytosol)
   Genes: BD37_RS06150 or WP_001047341.1
   MetaNetX MNXR69238

16. all-trans-Heptaprenyltransferase, EC 2.5.1.90
   all-trans-Heptaprenyl diphosphate + Isopentenyl diphosphate => all-trans-Octaprenyl diphosphate + Diphosphate  (cytosol)
   Genes: WP_001047341.1 or BD37_RS06150
   MetaNetX MNXR74518

17. prenyl transferase, EC 2.5.1.30
   Farnesyl diphosphate + 4 Isopentenyl diphosphate => all-trans-Heptaprenyl diphosphate + 4 Diphosphate  (cytosol)

18. isopentenyl-diphosphateNAD(P)+ oxidoreductase, EC 1.17.1.2
   1-hydroxy-2-methyl-2-(E)-butenyl 4-diphosphate + proton + Nicotinamide adenine dinucleotide phosphate - reduced => Water + Isopentenyl diphosphate + Nicotinamide adenine dinucleotide phosphate  (cytosol)
   Genes: WP_001166395.1 or BD37_RS24675
   MetaNetX MNXR57060

19. S-prenyl-L-cysteine:oxygen oxidoreductase
   Water + O2 + Prenyl-L-cysteine => L-cysteine + Hydrogen peroxide + Prenal  (cytosol)
   Genes: WP_001301936.1

20. solanesyl-diphosphate:4-hydroxybenzoate nonaprenyltransferase
   4-hydroxybenzoate + all-trans-Nonaprenyl diphosphate; solanesyl diphosphate <=> Nonaprenyl-4-hydroxybenzoate + Diphosphate  (cytosol)
   Genes: BD37_RS01750